pyrimidine deoxyribonucleotide phosphorylation in an organism or community that the file does not name
Subsystem of Core_model_1_0_0_alpha (Subasree514/Flux_Simulations), a genome-scale metabolic model of an organism or community that the file does not name. It holds 3 reactions.

1. DCDPKIN-RXN:NIL, EC 2.7.4.6
   ATP + dCDP → dCTP + ADP  (plastid)

2. DTMPKI-RXN:Thymidylate kinase, EC 2.7.4.9
   ATP + dTMP → dTDP + ADP  (cytoplasm)

3. DTDPKIN-RXN:NIL, EC 2.7.4.6
   ATP + dTDP → dTTP + ADP  (cytoplasm)